G_Spectral decomposition in an organism or community that the file does not name
Subsystem of haeplu (asaldivar93/haematococcus_lacustris), a genome-scale metabolic model of an organism or community that the file does not name. It holds 12 reactions.

1. spectral decomposition of solar light measured from Earth's surface
   photon (380 to 750 nm, visible spectrum) [extracellular] → 4.26984e-05 photon (281 to 306 nm, UVB) [cytoplasm] + 0.0882531 photon (406 to 454 nm, indigo/blue) [thylakoid] + 0.187391 photon (378 to 482 nm, violet/blue) [thylakoid] + 0.114958 photon (417 to 472 nm, indigo/blue) [chloroplast] + 0.185664 photon (608 to 666 nm, orange/red) [chloroplast] + 0.0836165 photon (659 to 684 nm, red) [thylakoid] + 0.0944049 photon (662 to 691 nm, red) [thylakoid] + 0.19581 Photon (451 to 526 nm, blue/green) [chloroplast]

2. spectral decomposition of solar light measured from outer space
   photon (380 to 750 nm, visible spectrum) [extracellular] → 0.00912663 photon (281 to 306 nm, UVB) [cytoplasm] + 0.107054 photon (406 to 454 nm, indigo/blue) [thylakoid] + 0.224062 photon (378 to 482 nm, violet/blue) [thylakoid] + 0.133592 photon (417 to 472 nm, indigo/blue) [chloroplast] + 0.171752 photon (608 to 666 nm, orange/red) [chloroplast] + 0.0728979 photon (659 to 684 nm, red) [thylakoid] + 0.0843155 photon (662 to 691 nm, red) [thylakoid] + 0.20968 Photon (451 to 526 nm, blue/green) [chloroplast]

3. spectral decomposition of 60W incandescent light bulb
   photon (380 to 750 nm, visible spectrum) [extracellular] → 1.65225e-05 photon (281 to 306 nm, UVB) [cytoplasm] + 0.00999388 photon (406 to 454 nm, indigo/blue) [thylakoid] + 0.0246023 photon (378 to 482 nm, violet/blue) [thylakoid] + 0.0162762 photon (417 to 472 nm, indigo/blue) [chloroplast] + 0.229913 photon (608 to 666 nm, orange/red) [chloroplast] + 0.127541 photon (659 to 684 nm, red) [thylakoid] + 0.152917 photon (662 to 691 nm, red) [thylakoid] + 0.053691 Photon (451 to 526 nm, blue/green) [chloroplast]

4. spectral decomposition of 18W warm white fluorescent light bulb
   photon (380 to 750 nm, visible spectrum) [extracellular] → 0.0226083 photon (281 to 306 nm, UVB) [cytoplasm] + 0.152956 photon (406 to 454 nm, indigo/blue) [thylakoid] + 0.231224 photon (378 to 482 nm, violet/blue) [thylakoid] + 0.152106 photon (417 to 472 nm, indigo/blue) [chloroplast] + 0.159332 photon (608 to 666 nm, orange/red) [chloroplast] + 0.0351273 photon (659 to 684 nm, red) [thylakoid] + 0.037872 photon (662 to 691 nm, red) [thylakoid] + 0.11038 Photon (451 to 526 nm, blue/green) [chloroplast]

5. spectral decomposition of 215W cool white fluorescent light bulb
   photon (380 to 750 nm, visible spectrum) [extracellular] → 9.86916e-05 photon (281 to 306 nm, UVB) [cytoplasm] + 0.0979155 photon (406 to 454 nm, indigo/blue) [thylakoid] + 0.15074 photon (378 to 482 nm, violet/blue) [thylakoid] + 0.107797 photon (417 to 472 nm, indigo/blue) [chloroplast] + 0.194659 photon (608 to 666 nm, orange/red) [chloroplast] + 0.0307226 photon (659 to 684 nm, red) [thylakoid] + 0.0313578 photon (662 to 691 nm, red) [thylakoid] + 0.11138 Photon (451 to 526 nm, blue/green) [chloroplast]

6. spectral decomposition of metal halide lamp
   photon (380 to 750 nm, visible spectrum) [extracellular] → 0.12093 photon (406 to 454 nm, indigo/blue) [thylakoid] + 0.191655 photon (378 to 482 nm, violet/blue) [thylakoid] + 0.134004 photon (417 to 472 nm, indigo/blue) [chloroplast] + 0.119049 photon (608 to 666 nm, orange/red) [chloroplast] + 0.0401929 photon (659 to 684 nm, red) [thylakoid] + 0.0452113 photon (662 to 691 nm, red) [thylakoid] + 0.119084 Photon (451 to 526 nm, blue/green) [chloroplast]

7. spectral decomposition of high pressure sodium lamp
   photon (380 to 750 nm, visible spectrum) [extracellular] → 0.0151965 photon (406 to 454 nm, indigo/blue) [thylakoid] + 0.0328055 photon (378 to 482 nm, violet/blue) [thylakoid] + 0.02772 photon (417 to 472 nm, indigo/blue) [chloroplast] + 0.242893 photon (608 to 666 nm, orange/red) [chloroplast] + 0.0514568 photon (659 to 684 nm, red) [thylakoid] + 0.0536969 photon (662 to 691 nm, red) [thylakoid] + 0.058194 Photon (451 to 526 nm, blue/green) [chloroplast]

8. spectral decomposition of growth room
   photon (380 to 750 nm, visible spectrum) [extracellular] → 4.11266e-05 photon (281 to 306 nm, UVB) [cytoplasm] + 0.0754123 photon (406 to 454 nm, indigo/blue) [thylakoid] + 0.117406 photon (378 to 482 nm, violet/blue) [thylakoid] + 0.0830332 photon (417 to 472 nm, indigo/blue) [chloroplast] + 0.20333 photon (608 to 666 nm, orange/red) [chloroplast] + 0.0570026 photon (659 to 684 nm, red) [thylakoid] + 0.0643077 photon (662 to 691 nm, red) [thylakoid] + 0.094128 Photon (451 to 526 nm, blue/green) [chloroplast]

9. spectral decomposition of white LED
   photon (380 to 750 nm, visible spectrum) [extracellular] → 0.000222204 photon (281 to 306 nm, UVB) [cytoplasm] + 0.00711767 photon (406 to 454 nm, indigo/blue) [thylakoid] + 0.0459156 photon (378 to 482 nm, violet/blue) [thylakoid] + 0.0273521 photon (417 to 472 nm, indigo/blue) [chloroplast] + 0.256809 photon (608 to 666 nm, orange/red) [chloroplast] + 0.0703213 photon (659 to 684 nm, red) [thylakoid] + 0.0753153 photon (662 to 691 nm, red) [thylakoid] + 0.15185 Photon (451 to 526 nm, blue/green) [chloroplast]

10. spectral decomposition of red LED array (653nm)
   photon (380 to 750 nm, visible spectrum) [extracellular] → 0.870291 photon (608 to 666 nm, orange/red) [chloroplast] + 0.274325 photon (659 to 684 nm, red) [thylakoid] + 0.195494 photon (662 to 691 nm, red) [thylakoid]

11. spectral decomposition of red LED (674nm)
   photon (380 to 750 nm, visible spectrum) [extracellular] → 0.265728 photon (608 to 666 nm, orange/red) [chloroplast] + 0.660147 photon (659 to 684 nm, red) [thylakoid] + 0.725321 photon (662 to 691 nm, red) [thylakoid]

12. spectral decomposition of an optimized LED for growth
   photon (380 to 750 nm, visible spectrum) [extracellular] → 0.220794 photon (608 to 666 nm, orange/red) [chloroplast] + 0.638343 photon (659 to 684 nm, red) [thylakoid] + 0.733622 photon (662 to 691 nm, red) [thylakoid]